# Cardiolipin Biosynthesis CL(i-14:0/i-14:0/15:0/i-15:0) (SMP0392411)

Organism: Homo sapiens
Category: Metabolite Pathway / Metabolic

## Reactions among these elements
1. Dihydroxyacetone phosphate + NADH => Glycerol 3-phosphate + NAD; catalyst: Glycerol-3-phosphate dehydrogenase [NAD(+)], cytoplasmic (GPD1)
2. Isotetradecanoyl-CoA + Glycerol 3-phosphate => Coenzyme A + LysoPA(i-14:0/0:0); catalyst: Glycerol-3-phosphate acyltransferase (GPAM)
3. LysoPA(i-14:0/0:0) + Isotetradecanoyl-CoA => PA(i-14:0/i-14:0) + Coenzyme A; catalyst: 1-Acyl-sn-glycerol-3-phosphate acyltransferase epsilon (AGPAT5)
4. Cytidine triphosphate + PA(i-14:0/i-14:0) => Pyrophosphate + CDP-DG(i-14:0/i-14:0); catalyst: Phosphatidate cytidylyltransferase 2 (CDS2)
5. CDP-DG(i-14:0/i-14:0) + Glycerol 3-phosphate => PGP(i-14:0/i-14:0) + Cytidine monophosphate; catalyst: CDP-diacylglycerol--glycerol-3-phosphate 3-phosphatidyltransferase, mitochondrial (PGS1)

## Proteins
Glycerol-3-phosphate dehydrogenase [NAD(+)], cytoplasmic (GPD1, P21695); 1-Acyl-sn-glycerol-3-phosphate acyltransferase epsilon (AGPAT5, Q9NUQ2); Phosphatidate cytidylyltransferase 2 (CDS2, O95674); CDP-diacylglycerol--glycerol-3-phosphate 3-phosphatidyltransferase, mitochondrial (PGS1, Q32NB8); Phosphatidylglycerophosphatase and protein-tyrosine phosphatase 1 (PTPMT1, Q8WUK0); Cardiolipin synthase (CRLS1, Q9UJA2); Glycerol-3-phosphate acyltransferase

## Genes in the diagram
GPAM

## Metabolites
CDP-DG(i-14:0/i-14:0); Coenzyme A; Cytidine monophosphate; Cytidine triphosphate; Dihydroxyacetone phosphate; Glycerol 3-phosphate; Hydrogen Ion; Isotetradecanoyl-CoA; LysoPA(i-14:0/0:0); NAD; NADH; PA(i-14:0/i-14:0); PG(16:0/16:0); PGP(i-14:0/i-14:0); Phosphate; Pyrophosphate; Water

## Description
Cardiolipin (CL) is an important component of the inner mitochondrial membrane where it constitutes about 20% of the total lipid composition. It is essential for the optimal function of numerous enzymes that are involved in mitochondrial energy metabolism (Wikipedia). Cardiolipin biosynthesis occurs mainly in the mitochondria, but there also exists an alternative synthesis route for CDP-diacylglycerol that takes place in the endoplasmic reticulum. This second route may supplement this pathway. All membrane-localized enzymes are coloured dark green in the image. First, dihydroxyacetone phosphate (or glycerone phosphate) from glycolysis is used by the cytosolic enzyme glycerol-3-phosphate dehydrogenase [NAD(+)] to synthesize sn-glycerol 3-phosphate. Second, the mitochondrial outer membrane enzyme glycerol-3-phosphate acyltransferase esterifies an acyl-group to the sn-1 position of sn-glycerol 3-phosphate to form 1-acyl-sn-glycerol 3-phosphate (lysophosphatidic acid or LPA). Third, the enzyme 1-acyl-sn-glycerol-3-phosphate acyltransferase converts LPA into phosphatidic acid (PA or 1,2-diacyl-sn-glycerol 3-phosphate) by esterifying an acyl-group to the sn-2 position of the glycerol backbone. PA is then transferred to the inner mitochondrial membrane to continue cardiolipin synthesis. Fourth, magnesium-dependent phosphatidate cytidylyltransferase catalyzes the conversion of PA into CDP-diacylglycerol. Fifth, CDP-diacylglycerol--glycerol-3-phosphate 3-phosphatidyltransferase synthesizes phosphatidylglycerophosphate (PGP). Sixth, phosphatidylglycerophosphatase and protein-tyrosine phosphatase dephosphorylates PGP to form phosphatidylglycerol (PG). Last, cardiolipin synthase catalyzes the synthesis of cardiolipin by transferring a phosphatidyl group from a second CDP-diacylglycerol to PG. It requires a divalent metal cation cofactor.

## References
PMID 16678169, PMID 21173190, PMID 22409430, PMID 16460752, PMID 24549054, PMID 7772607, PMID 14702039, PMID 17974005